AGORA2 Staphylococcus aureus subsp aureus 21333: Squalene and cholesterol synthesis
Organism: Staphylococcus aureus subsp aureus 21333
5 reactions and 6 genes.

1. Hydroxymethylglutaryl CoA synthase (HMGCOAS), EC 2.3.3.10
   CoA + H+ + Hydroxymethylglutaryl-CoA <=> Acetoacetyl-CoA + Acetyl-CoA + H2O  (cytosol)
   Genes: SA21333_RS17475 or SA21333_RS06050

2. Mevalonate Kinase (ATP) Cytosol (MEVK1c)
   ATP + (R)-mevalonate => (R)-5-phosphonatomevalonate(3-) + ADP + H+  (cytosol)
   Genes: SA21333_RS10300

3. Phosphomevalonate Kinase, Cytosol (PMEVKc)
   (R)-5-phosphonatomevalonate(3-) + ATP => (R)-5-Diphosphomevalonate + ADP  (cytosol)
   Genes: SA21333_RS10290

4. Diphosphomevalonate Decarboxylase, Cytosol (DPMVDc)
   (R)-5-Diphosphomevalonate + ATP => ADP + CO2 + Isopentenyl diphosphate + phosphate  (cytosol)
   Genes: SA21333_RS10295

5. Isopentenyl-Diphosphate D-Isomerase (IPDDI), EC 5.3.3.2
   Isopentenyl diphosphate <=> Dimethylallyl diphosphate  (cytosol)
   Genes: SA21333_RS08945

Genes: SA21333_RS10295, SA21333_RS17475, SA21333_RS06050, SA21333_RS08945, SA21333_RS10300, SA21333_RS10290